Fermentations: Mixed acid in Shewanella halifaxensis
Subsystem of Shewanella_halifaxensis_HAW-EB4_SEED_model (yw595/SEED), a genome-scale metabolic model of Shewanella halifaxensis. It holds 4 reactions and 8 genes.

1. ATP:acetate phosphotransferase, EC 2.7.2.15
   ATP + Acetate + H+ <-> ADP + Acetylphosphate  (cytosol)
   Genes: (peg.2575) or (peg.2715)

2. Ethanol:NAD+ oxidoreductase, EC 1.1.1.1
   NAD + Ethanol <-> NADH + H+ + Acetaldehyde  (cytosol)
   Genes: (peg.1873) or (peg.2233) or (peg.3837) or (peg.4000) or (peg.83)

3. acetaldehyde:NAD+ oxidoreductase (CoA-acetylating), EC 1.2.1.10
   NAD + CoA + Acetaldehyde <-> NADH + Acetyl-CoA + H+  (cytosol)
   Genes: peg.2233

4. Orthophosphate:oxaloacetate carboxyl-lyase (phosphorylating), EC 4.1.1.31
   Phosphate + Oxaloacetate + 2 H+ <-> H2O + CO2 + Phosphoenolpyruvate  (cytosol)
   Genes: peg.4059

Genes: peg.2575, peg.2715, peg.1873, peg.2233, peg.3837, peg.4000, peg.83, peg.4059